Pathway: Metabolic pathways - Rhodococcus globerulus (part 6 of 10)
KEGG pathway rgo01100
Organism: Rhodococcus globerulus (Prokaryotes > Bacteria > Actinomycetota > Rhodococcus)
Derived from the reference map by orthology, which does not show that the pathway is active here.

## Benzoate degradation, benzoate => catechol / methylbenzoate => methylcatechol (module M00551, partly present)
Step 4: cis-1,2-Dihydroxy-4-methylcyclohexa-3,5-diene-1-carboxylate <=> 4-Methylcatechol. Reaction R05292. No gene is listed for this step.
Step 5: New starting compound: o-Toluate <=> 1,2-Dihydroxy-6-methylcyclohexa-3,5-dienecarboxylate. o-Toluate + Oxygen + NADH + H+ <=> 1,2-Dihydroxy-6-methylcyclohexa-3,5-dienecarboxylate + NAD+ (R05428, EC 1.14.12.-). Catalysed by benzoate/toluate 1,2-dioxygenase subunit alpha: benA; benzoate/toluate 1,2-dioxygenase subunit beta: benB; benzoate/toluate 1,2-dioxygenase reductase component: KYT97_17195.
Step 6: 1,2-Dihydroxy-6-methylcyclohexa-3,5-dienecarboxylate <=> 2,3-Dihydroxytoluene. Reaction R05314. No gene is listed for this step.
Step 7: New starting compound: m-Methylbenzoate <=> 1,6-Dihydroxy-5-methylcyclohexa-2,4-dienecarboxylate. m-Methylbenzoate + NADH + Oxygen + H+ <=> 1,6-Dihydroxy-5-methylcyclohexa-2,4-dienecarboxylate + NAD+ (R05665, EC 1.14.12.-). Catalysed by benzoate/toluate 1,2-dioxygenase subunit alpha: benA; benzoate/toluate 1,2-dioxygenase subunit beta: benB; benzoate/toluate 1,2-dioxygenase reductase component: KYT97_17195.
Step 8: 1,6-Dihydroxy-5-methylcyclohexa-2,4-dienecarboxylate <=> 2,3-Dihydroxytoluene. Reaction R05309. No gene is listed for this step.

## Molybdenum cofactor biosynthesis, GTP => molybdenum cofactor (module M00880, partly present)
Step 1: GTP <=> (8S)-3',8-Cyclo-7,8-dihydroguanosine 5'-triphosphate. GTP + S-Adenosyl-L-methionine + Reduced acceptor <=> (8S)-3',8-Cyclo-7,8-dihydroguanosine 5'-triphosphate + 5'-Deoxyadenosine + L-Methionine + Acceptor (R09394, EC 4.1.99.22). Catalysed by GTP 3',8-cyclase: moaA (KYT97_07165).
Step 2: (8S)-3',8-Cyclo-7,8-dihydroguanosine 5'-triphosphate <=> Precursor Z. (8S)-3',8-Cyclo-7,8-dihydroguanosine 5'-triphosphate + H2O <=> Precursor Z + Diphosphate (R11372, EC 4.6.1.17). Catalysed by cyclic pyranopterin monophosphate synthase: moaCB (KYT97_07175).
Step 3: Precursor Z <=> Molybdopterin. Precursor Z + 2 Thiocarboxy-[sulfur-carrier protein] <=> Molybdopterin + 2 Sulfur-carrier protein (R09395, EC 2.8.1.12). Catalysed by molybdopterin synthase catalytic subunit: KYT97_07180.
Step 4: Molybdopterin <=> Adenylated molybdopterin. Reaction R09726. No gene is listed for this step.
Step 5: Adenylated molybdopterin <=> Molybdoenzyme molybdenum cofactor. Adenylated molybdopterin + Molybdate <=> Molybdoenzyme molybdenum cofactor + AMP + H2O (R09735, EC 2.10.1.1). Catalysed by molybdopterin molybdotransferase: KYT97_07170, KYT97_29145.

## Adenine ribonucleotide degradation, AMP => Urate (module M00958, partly present)
Step 1: AMP <=> IMP. Reaction R00181. No gene is listed for this step.
Step 2: IMP <=> Inosine. IMP + H2O <=> Inosine + Orthophosphate (R01126, EC 3.1.3.5). Catalysed by 5'-nucleotidase: KYT97_11430, KYT97_21035; 5'-nucleotidase: KYT97_11330.
Step 3: From the substrate of step 1: AMP <=> Adenosine. AMP + H2O <=> Adenosine + Orthophosphate (R00183, EC 3.1.3.5). Catalysed by 5'-nucleotidase: KYT97_11430, KYT97_21035; 5'-nucleotidase: KYT97_11330.
Step 4: Adenosine <=> Inosine. Adenosine + H2O <=> Inosine + Ammonia (R01560, EC 3.5.4.4). Catalysed by adenosine deaminase: KYT97_08565; purine-nucleoside/S-methyl-5'-thioadenosine phosphorylase / adenosine deaminase: pgeF (KYT97_06465).
Step 5: Inosine <=> Hypoxanthine. Inosine + Orthophosphate <=> Hypoxanthine + alpha-D-Ribose 1-phosphate (R01863, EC 2.4.2.1). Catalysed by purine-nucleoside phosphorylase: KYT97_08165; purine-nucleoside/S-methyl-5'-thioadenosine phosphorylase / adenosine deaminase: pgeF.
Step 6: Hypoxanthine <=> Xanthine. Reaction R01768 or R01769. No gene is listed for this step.
Step 7: Xanthine <=> Urate. Reaction R02103 or R02107. No gene is listed for this step.

## Ergothioneine biosynthesis, bacteria, histidine => ergothioneine (module M01062, partly present)
Step 1: L-Glutamate + L-Cysteine <=> gamma-L-Glutamyl-L-cysteine. ATP + L-Glutamate + L-Cysteine <=> ADP + Orthophosphate + gamma-L-Glutamyl-L-cysteine (R00894, EC 6.3.2.2). Catalysed by glutamate---cysteine ligase: egtA (KYT97_28835); glutamate---cysteine ligase / carboxylate-amine ligase: KYT97_11115, KYT97_18285.
Step 2: New starting compound: L-Histidine <=> Hercynine. L-Histidine + 3 S-Adenosyl-L-methionine + H+ <=> Hercynine + 3 S-Adenosyl-L-homocysteine (R01169, EC 2.1.1.44). Catalysed by L-histidine Nalpha-methyltransferase: egtD (KYT97_28820).
Step 3: gamma-L-Glutamyl-L-cysteine + Hercynine <=> gamma-L-Glutamyl-S-(hercyn-2-yl)-L-cysteine S-oxide. Hercynine + gamma-L-Glutamyl-L-cysteine + Oxygen <=> gamma-L-Glutamyl-S-(hercyn-2-yl)-L-cysteine S-oxide + H2O (R11013, EC 1.14.99.50). Catalysed by gamma-glutamyl hercynylcysteine S-oxide synthase: egtB (KYT97_28830).
Step 4: gamma-L-Glutamyl-S-(hercyn-2-yl)-L-cysteine S-oxide <=> S-(Hercyn-2-yl)-L-cysteine S-oxide. gamma-L-Glutamyl-S-(hercyn-2-yl)-L-cysteine S-oxide + H2O <=> S-(Hercyn-2-yl)-L-cysteine S-oxide + L-Glutamate (R11021, EC 3.5.1.118). Catalysed by gamma-glutamyl hercynylcysteine S-oxide hydrolase: egtC (KYT97_28825).
Step 5: S-(Hercyn-2-yl)-L-cysteine S-oxide <=> Ergothioneine. Reaction R11023. No gene is listed for this step.

## Phenylalanine biosynthesis, chorismate => phenylpyruvate => phenylalanine (module M00024, partly present)
Step 1: Chorismate <=> Prephenate (R01715, EC 5.4.99.5). Catalysed by chorismate mutase: KYT97_29370.
Step 2: Prephenate <=> Phenylpyruvate. Prephenate <=> Phenylpyruvate + H2O + CO2 (R01373, EC 4.2.1.51). Catalysed by prephenate dehydratase: pheA (KYT97_20410).
Step 3: Phenylpyruvate <=> L-Phenylalanine. L-Phenylalanine + 2-Oxoglutarate <=> Phenylpyruvate + L-Glutamate (R00694, EC 2.6.1.1, 2.6.1.9). Catalysed by aspartate aminotransferase: KYT97_21010; histidinol-phosphate aminotransferase: KYT97_05910, hisC, cobC.

## C1-unit interconversion, prokaryotes (module M00140, partly present)
Step 1: Tetrahydrofolate <=> 5,10-Methylenetetrahydrofolate. 5,10-Methylenetetrahydrofolate + Glycine + H2O <=> Tetrahydrofolate + L-Serine (R00945, EC 2.1.2.1). Catalysed by glycine hydroxymethyltransferase: KYT97_28385.
Step 2: 5,10-Methylenetetrahydrofolate <=> 5,10-Methenyltetrahydrofolate. 5,10-Methylenetetrahydrofolate + NADP+ <=> 5,10-Methenyltetrahydrofolate + NADPH (R01220, EC 1.5.1.5). Catalysed by methylenetetrahydrofolate dehydrogenase (NADP+) / methenyltetrahydrofolate cyclohydrolase: KYT97_08700.
Step 3: 5,10-Methenyltetrahydrofolate <=> 10-Formyltetrahydrofolate. 5,10-Methenyltetrahydrofolate + H2O <=> 10-Formyltetrahydrofolate + H+ (R01655, EC 3.5.4.9). Catalysed by methylenetetrahydrofolate dehydrogenase (NADP+) / methenyltetrahydrofolate cyclohydrolase: KYT97_08700.
Step 4: 10-Formyltetrahydrofolate <=> Tetrahydrofolate. Reaction R00943. No gene is listed for this step.

## Isoleucine biosynthesis, pyruvate => 2-oxobutanoate (module M00535, partly present)
Step 1: Pyruvate <=> (R)-2-Methylmalate. Reaction R07399. No gene is listed for this step.
Step 2: (R)-2-Methylmalate <=> 2-Methylmaleate. (R)-2-Methylmalate <=> 2-Methylmaleate + H2O (R03896, EC 4.2.1.35). Catalysed by 3-isopropylmalate/(R)-2-methylmalate dehydratase large subunit: leuC; 3-isopropylmalate/(R)-2-methylmalate dehydratase small subunit: leuD.
Step 3: 2-Methylmaleate <=> D-erythro-3-Methylmalate. 2-Methylmaleate + H2O <=> D-erythro-3-Methylmalate (R03898, EC 4.2.1.35). Catalysed by 3-isopropylmalate/(R)-2-methylmalate dehydratase large subunit: leuC; 3-isopropylmalate/(R)-2-methylmalate dehydratase small subunit: leuD.
Step 4: D-erythro-3-Methylmalate <=> 2-Oxobutanoate. 2-Oxobutanoate + CO2 + NADH + H+ <=> D-erythro-3-Methylmalate + NAD+ (R00994, EC 1.1.1.85). Catalysed by 3-isopropylmalate dehydrogenase: KYT97_05390, KYT97_25210.

## Betaine degradation, bacteria, betaine => pyruvate (module M00975, partly present)
Step 1: Betaine <=> N,N-Dimethylglycine. Reaction R13016. No gene is listed for this step.
Step 2: N,N-Dimethylglycine <=> Sarcosine. Reaction R01564 or R01565 or R13028. No gene is listed for this step.
Step 3: Sarcosine <=> Glycine. Sarcosine + H2O + Oxygen <=> Glycine + Formaldehyde + Hydrogen peroxide (R00610, EC 1.5.3.1). Catalysed by sarcosine oxidase: KYT97_11305.
Step 4: Glycine <=> L-Serine. Reaction R00945 (KYT97_28385), as in step 1 of module M00140.
Step 5: L-Serine <=> Pyruvate. L-Serine <=> Pyruvate + Ammonia (R00220, EC 4.3.1.19). Catalysed by threonine dehydratase: ilvA (KYT97_06335), KYT97_17260.

## Guanine ribonucleotide degradation, GMP => Urate (module M00959, partly present)
Step 1: GMP <=> Guanosine. GMP + H2O <=> Guanosine + Orthophosphate (R01227, EC 3.1.3.5). Catalysed by 5'-nucleotidase: KYT97_11430, KYT97_21035; 5'-nucleotidase: KYT97_11330.
Step 2: Guanosine <=> Guanine. Guanosine + Orthophosphate <=> Guanine + alpha-D-Ribose 1-phosphate (R02147, EC 2.4.2.1). Catalysed by purine-nucleoside phosphorylase: KYT97_08165; purine-nucleoside/S-methyl-5'-thioadenosine phosphorylase / adenosine deaminase: pgeF.
Step 3: Guanine <=> Xanthine. Guanine + H2O <=> Xanthine + Ammonia (R01676, EC 3.5.4.3). Catalysed by guanine deaminase: KYT97_28170.
Step 4: Xanthine <=> Urate. Reaction R02103 or R02107. No gene is listed for this step.

## GABA biosynthesis, eukaryotes, putrescine => GABA (module M00135, partly present)
Step 1: Putrescine <=> N-Acetylputrescine. Reaction R01156. No gene is listed for this step.
Step 2: N-Acetylputrescine <=> N4-Acetylaminobutanal. N-Acetylputrescine + H2O + Oxygen <=> N4-Acetylaminobutanal + Ammonia + Hydrogen peroxide (R04025, EC 1.4.3.4). Catalysed by monoamine oxidase: KYT97_23595.
Step 3: N4-Acetylaminobutanal <=> 4-Acetamidobutanoate. N4-Acetylaminobutanal + NAD+ + H2O <=> 4-Acetamidobutanoate + NADH + H+ (R05050, EC 1.2.1.3). Catalysed by aldehyde dehydrogenase (NAD+): KYT97_04405, KYT97_05675, KYT97_06140, KYT97_13475, KYT97_15385, KYT97_15430, KYT97_15790, KYT97_22195, KYT97_23215, KYT97_23610, KYT97_23780.
Step 4: 4-Acetamidobutanoate <=> 4-Aminobutanoate. Reaction R01987. No gene is listed for this step.

## Toluene degradation, toluene => benzoate (module M00538, partly present)
Step 1: Toluene <=> Benzyl alcohol. Reaction R02550. No gene is listed for this step.
Step 2: Benzyl alcohol <=> Benzaldehyde. Benzyl alcohol + NAD+ <=> Benzaldehyde + NADH + H+ (R01763, EC 1.1.1.90). Catalysed by aryl-alcohol dehydrogenase: KYT97_17765, KYT97_20110, KYT97_21150, KYT97_30790.
Step 3: Benzaldehyde <=> Benzoate. Benzaldehyde + NAD+ + H2O <=> Benzoate + NADH + H+ (R01419, EC 1.2.1.28). Catalysed by benzaldehyde dehydrogenase (NAD): KYT97_17760.

## Glycogen degradation, glycogen => glucose-6P (module M00855, partly present)
Step 1: Starch <=> D-Glucose 1-phosphate. Starch + Orthophosphate <=> Amylose + D-Glucose 1-phosphate (R02111, EC 2.4.1.1). Catalysed by glycogen phosphorylase: glgP (KYT97_26620).
Step 2: D-Glucose 1-phosphate <=> D-Glucose 6-phosphate (R08639, EC 5.4.2.2). Catalysed by phosphoglucomutase: pgm.

## Grixazone biosynthesis, aspartate 4-semialdehyde => grixazone B (module M00905, partly present)
Step 1: L-Aspartate 4-semialdehyde <=> 2-Amino-4,5-dihydroxy-6-oxo-7-(phosphooxy)heptanoate. 2-Amino-4,5-dihydroxy-6-oxo-7-(phosphooxy)heptanoate <=> Glycerone phosphate + L-Aspartate 4-semialdehyde (R10673, EC 4.1.2.56). Catalysed by 2-amino-4,5-dihydroxy-6-oxo-7-(phosphooxy)heptanoate synthase: KYT97_13020.
Step 2: 2-Amino-4,5-dihydroxy-6-oxo-7-(phosphooxy)heptanoate <=> 3-Amino-4-hydroxybenzoate. 2-Amino-4,5-dihydroxy-6-oxo-7-(phosphooxy)heptanoate <=> 3-Amino-4-hydroxybenzoate + Orthophosphate + 2 H2O (R10469, EC 4.1.99.20). Catalysed by 3-amino-4-hydroxybenzoic acid synthase: KYT97_13025.
Step 3: 3-Amino-4-hydroxybenzoate <=> Grixazone B. Reaction R10720. No gene is listed for this step.

## Zeaxanthin biosynthesis, lycopene => beta-carotene => zeaxanthin (module M01045, partly present)
Step 1: Lycopene <=> gamma-Carotene (R05341, EC 5.5.1.19). Catalysed by lycopene beta-cyclase: KYT97_03560.
Step 2: gamma-Carotene <=> beta-Carotene (R03824, EC 5.5.1.19). Catalysed by lycopene beta-cyclase: KYT97_03560.
Step 3: beta-Carotene => beta-Cryptoxanthin. Reaction R07558. No gene is listed for this step.
Step 4: beta-Cryptoxanthin => Zeaxanthin. Reaction R07559. No gene is listed for this step.

## Further reactions
  (25R)-3alpha,7alpha,12alpha-Trihydroxy-5beta-cholestan-26-oyl-CoA <=> (25S)-3alpha,7alpha,12alpha-Trihydroxy-5beta-cholestan-26-oyl-CoA (R08734, EC 5.1.99.4). Catalysed by alpha-methylacyl-CoA racemase: KYT97_11415, KYT97_15110, KYT97_22810.
  (25R)-3alpha,7alpha-Dihydroxy-5beta-cholestanoyl-CoA <=> (25S)-3alpha,7alpha-Dihydroxy-5beta-cholestanoyl-CoA (R08739, EC 5.1.99.4). Catalysed by alpha-methylacyl-CoA racemase: KYT97_11415, KYT97_15110, KYT97_22810.
  Obtusifoliol <=> 4alpha-Methyl-5alpha-ergosta-8,14,24(28)-trien-3beta-ol. Obtusifoliol + 3 [Reduced NADPH---hemoprotein reductase] + 3 Oxygen <=> 4alpha-Methyl-5alpha-ergosta-8,14,24(28)-trien-3beta-ol + Formate + 3 [Oxidized NADPH---hemoprotein reductase] + 4 H2O (R05731, EC 1.14.14.154). Catalysed by sterol 14alpha-demethylase: KYT97_05650.
  3-Oxopropanoate <=> 3-Hydroxypropanoate. 3-Hydroxypropanoate + NADP+ <=> 3-Oxopropanoate + NADPH + H+ (R09289, EC 1.1.1.-). Catalysed by 3-hydroxypropanoate dehydrogenase: KYT97_14475.
  3-Hydroxypropionyl-CoA <=> Propenoyl-CoA. 3-Hydroxypropionyl-CoA <=> Propenoyl-CoA + H2O (R03045, EC 4.2.1.116, 4.2.1.17). Catalysed by enoyl-CoA hydratase: KYT97_07045, KYT97_16365, KYT97_26935; 3-hydroxyacyl-CoA dehydrogenase / enoyl-CoA hydratase / 3-hydroxybutyryl-CoA epimerase: KYT97_21565; 3-hydroxypropionyl-coenzyme A dehydratase: KYT97_21365.
  Propenoyl-CoA <=> Propanoyl-CoA. Propanoyl-CoA + NADP+ <=> Propenoyl-CoA + NADPH + H+ (R00919, EC 1.3.1.-). Catalysed by acrylyl-CoA reductase (NADPH): KYT97_06210.
  2-Methylfumaryl-CoA <=> 3-Methylfumaryl-CoA (R09283, EC 5.4.1.3). Catalysed by 2-methylfumaryl-CoA isomerase: KYT97_16010.
  Lanosterol <=> 4,4-Dimethyl-5alpha-cholesta-8,14,24-trien-3beta-ol. Lanosterol + 3 [Reduced NADPH---hemoprotein reductase] + 3 Oxygen <=> 4,4-Dimethyl-5alpha-cholesta-8,14,24-trien-3beta-ol + Formate + 3 [Oxidized NADPH---hemoprotein reductase] + 4 H2O (R05640, EC 1.14.14.154). Catalysed by sterol 14alpha-demethylase: KYT97_05650.
  4-Hydroxybutyryl-CoA <=> Crotonoyl-CoA. 4-Hydroxybutyryl-CoA <=> Crotonoyl-CoA + H2O (R10782, EC 4.2.1.120). Catalysed by 4-hydroxybutyryl-CoA dehydratase / vinylacetyl-CoA-Delta-isomerase: KYT97_22845.
  OPC8-CoA <=> trans-2-Enoyl-OPC8-CoA. OPC8-CoA + FAD <=> trans-2-Enoyl-OPC8-CoA + FADH2 (R07888, EC 1.3.3.6). Catalysed by acyl-CoA oxidase: KYT97_10300.
  3-Oxo-OPC8-CoA <=> OPC6-CoA. OPC6-CoA + Acetyl-CoA <=> CoA + 3-Oxo-OPC8-CoA (R07891, EC 2.3.1.16). Catalysed by acetyl-CoA acyltransferase: KYT97_15565, KYT97_15855, KYT97_17440, KYT97_18820, KYT97_23475, KYT97_24325, KYT97_01770, KYT97_14065, KYT97_15105, KYT97_15215, KYT97_15555, KYT97_16025, KYT97_17920, KYT97_20235.
  OPC6-CoA <=> trans-2-Enoyl-OPC6-CoA. OPC6-CoA + FAD <=> trans-2-Enoyl-OPC6-CoA + FADH2 (R07892, EC 1.3.3.6). Catalysed by acyl-CoA oxidase: KYT97_10300.
  3-Oxo-OPC6-CoA <=> OPC4-CoA. OPC4-CoA + Acetyl-CoA <=> CoA + 3-Oxo-OPC6-CoA (R07895, EC 2.3.1.16). Catalysed by acetyl-CoA acyltransferase: KYT97_15565, KYT97_15855, KYT97_17440, KYT97_18820, KYT97_23475, KYT97_24325, KYT97_01770, KYT97_14065, KYT97_15105, KYT97_15215, KYT97_15555, KYT97_16025, KYT97_17920, KYT97_20235.
  OPC4-CoA <=> trans-2-Enoyl-OPC4-CoA. OPC4-CoA + FAD <=> trans-2-Enoyl-OPC4-CoA + FADH2 (R07896, EC 1.3.3.6). Catalysed by acyl-CoA oxidase: KYT97_10300.
  3-Oxo-OPC4-CoA <=> (+)-7-Isojasmonic acid CoA. (+)-7-Isojasmonic acid CoA + Acetyl-CoA <=> CoA + 3-Oxo-OPC4-CoA (R07899, EC 2.3.1.16). Catalysed by acetyl-CoA acyltransferase: KYT97_15565, KYT97_15855, KYT97_17440, KYT97_18820, KYT97_23475, KYT97_24325, KYT97_01770, KYT97_14065, KYT97_15105, KYT97_15215, KYT97_15555, KYT97_16025, KYT97_17920, KYT97_20235.
  (2S)-Ethylmalonyl-CoA <=> (2R)-Ethylmalonyl-CoA (R09979, EC 5.1.99.1). Catalysed by methylmalonyl-CoA/ethylmalonyl-CoA epimerase: mce.
  2-Oxoglutarate <=> L-Glutamate. L-Glutamate + NADP+ + H2O <=> 2-Oxoglutarate + Ammonia + NADPH + H+ (R00248, EC 1.4.1.13, 1.4.1.3, 1.4.1.4). Catalysed by glutamate dehydrogenase (NAD(P)+): KYT97_19975; glutamate dehydrogenase (NADP+): gdhA (KYT97_26410); glutamate synthase (NADPH) large chain: gltB (KYT97_05515), gltB (KYT97_19805); glutamate synthase (NADPH) small chain: KYT97_05510, KYT97_19810.
  D-Erythrose 4-phosphate + Glycerone phosphate <=> Sedoheptulose 1,7-bisphosphate. Sedoheptulose 1,7-bisphosphate <=> Glycerone phosphate + D-Erythrose 4-phosphate (R01829, EC 4.1.2.13). Catalysed by fructose-bisphosphate aldolase, class II: fbaA.
  S-Adenosylmethioninamine <=> 5'-Methylthioadenosine. S-Adenosylmethioninamine + Putrescine <=> 5'-Methylthioadenosine + Spermidine (R01920, EC 2.5.1.16). Catalysed by spermidine synthase: KYT97_16160.
  5'-Methylthioadenosine <=> 5-Methylthio-D-ribose. 5'-Methylthioadenosine + H2O <=> Adenine + 5-Methylthio-D-ribose (R01401, EC 3.2.2.9). Catalysed by adenosylhomocysteine nucleosidase: KYT97_07145.
  5'-Methylthioadenosine <=> S-Methyl-5-thio-D-ribose 1-phosphate. 5'-Methylthioadenosine + Orthophosphate <=> Adenine + S-Methyl-5-thio-D-ribose 1-phosphate (R01402, EC 2.4.2.28). Catalysed by purine-nucleoside/S-methyl-5'-thioadenosine phosphorylase / adenosine deaminase: pgeF.
  Cobalt-sirohydrochlorin <=> Cobalt-factor III. Cobalt-sirohydrochlorin + S-Adenosyl-L-methionine <=> Cobalt-factor III + S-Adenosyl-L-homocysteine (R05808, EC 2.1.1.151). Catalysed by precorrin-2 C20-methyltransferase / precorrin-3B C17-methyltransferase: cobJ.
  Cobalt-precorrin 4 <=> Cobalt-precorrin 5A. Cobalt-precorrin 4 + S-Adenosyl-L-methionine <=> Cobalt-precorrin 5A + S-Adenosyl-L-homocysteine (R05810, EC 2.1.1.271). Catalysed by precorrin-4/cobalt-precorrin-4 C11-methyltransferase: cobM.
  Cobalt-precorrin 6 <=> Cobalt-dihydro-precorrin 6. Cobalt-precorrin 6 + NADH + H+ <=> Cobalt-dihydro-precorrin 6 + NAD+ (R05812, EC 1.3.1.106). Catalysed by precorrin-6A/cobalt-precorrin-6A reductase: KYT97_04460.
  Cobalt-dihydro-precorrin 6 <=> Cobalt-precorrin 7. Cobalt-dihydro-precorrin 6 + S-Adenosyl-L-methionine <=> Cobalt-precorrin 7 + S-Adenosyl-L-homocysteine + CO2 (R07774, EC 2.1.1.196). Catalysed by precorrin-6B C5,15-methyltransferase / cobalt-precorrin-6B C5,C15-methyltransferase: cbiE.
  Cobalt-precorrin 7 <=> Cobalt-precorrin 8. Cobalt-precorrin 7 + S-Adenosyl-L-methionine <=> Cobalt-precorrin 8 + S-Adenosyl-L-homocysteine (R07775, EC 2.1.1.289). Catalysed by precorrin-6B C5,15-methyltransferase / cobalt-precorrin-6B C5,C15-methyltransferase: cbiE.
  Cobalt-precorrin 8 <=> Cobyrinate (R05814, EC 5.4.99.60). Catalysed by precorrin-8X/cobalt-precorrin-8 methylmutase: KYT97_04435.
  Cobyrinate <=> Cob(II)yrinate a,c diamide. Cobyrinate + 2 L-Glutamine + 2 ATP + 2 H2O <=> Cob(II)yrinate a,c diamide + 2 L-Glutamate + 2 ADP + 2 Orthophosphate (R05815, EC 6.3.5.11). Catalysed by cobyrinic acid a,c-diamide synthase: KYT97_00625.
  Dolichyl phosphate D-mannose + [Protein]-L-serine <=> (Man)1 (Ser/Thr)1. Dolichyl phosphate D-mannose + [Protein]-L-serine <=> Dolichyl phosphate + G13027 (R07620, EC 2.4.1.109). Catalysed by dolichyl-phosphate-mannose-protein mannosyltransferase: KYT97_29050.
  L-2-Aminoadipate 6-semialdehyde <=> L-2-Aminoadipate (R13037). Catalysed by L-aminoadipate-semialdehyde dehydrogenase: KYT97_08020.
  L-2-Aminoadipate <=> 2-Oxoadipate. L-2-Aminoadipate + 2-Oxoglutarate <=> 2-Oxoadipate + L-Glutamate (R01939, EC 2.6.1.39). Catalysed by 2-aminoadipate transaminase: KYT97_08130.
  D-Glycerate <=> 2-Phospho-D-glycerate. D-Glycerate + ATP <=> 2-Phospho-D-glycerate + ADP (R08572, EC 2.7.1.165). Catalysed by glycerate 2-kinase: KYT97_06730.
  UDP-N-acetyl-alpha-D-glucosamine <=> UDP-3-O-(3-hydroxytetradecanoyl)-N-acetylglucosamine. (3R)-3-Hydroxytetradecanoyl-[acyl-carrier protein] + UDP-N-acetyl-alpha-D-glucosamine <=> Acyl-carrier protein + UDP-3-O-(3-hydroxytetradecanoyl)-N-acetylglucosamine (R04567, EC 2.3.1.129). Catalysed by UDP-N-acetylglucosamine acyltransferase: KYT97_20825.
  2-Phosphoglycolate <=> Glycolate. 2-Phosphoglycolate + H2O <=> Glycolate + Orthophosphate (R01334, EC 3.1.3.18). Catalysed by phosphoglycolate phosphatase: KYT97_25405.
  Glycolate + Oxygen <=> Glyoxylate + Hydrogen peroxide (R00475, EC 1.1.3.15). Catalysed by glycolate dehydrogenase FAD-linked subunit: KYT97_01515, KYT97_19615, KYT97_27645.
  Glyoxylate + L-Glutamate <=> 2-Oxoglutarate + Glycine. Glycine + 2-Oxoglutarate <=> Glyoxylate + L-Glutamate (R00372, EC 2.6.1.-). Catalysed by 2-aminoadipate transaminase: KYT97_08130.
  Glyoxylate <=> Glycine. L-Alanine + Glyoxylate <=> Pyruvate + Glycine (R00369, EC 2.6.1.-). Catalysed by 2-aminoadipate transaminase: KYT97_08130.
  3-Ketoglutaryl-[acp] methyl ester <=> 3-Hydroxyglutaryl-[acp] methyl ester. 3-Ketoglutaryl-[acp] methyl ester + NADPH + H+ <=> 3-Hydroxyglutaryl-[acp] methyl ester + NADP+ (R10116, EC 1.1.1.100). Catalysed by 3-oxoacyl-[acyl-carrier protein] reductase: KYT97_03030, KYT97_12585, KYT97_13390, KYT97_13600, KYT97_14080, fabG, KYT97_16560, KYT97_17245, KYT97_18880, KYT97_21540, KYT97_23580.
  3-Ketopimeloyl-[acp] methyl ester <=> 3-Hydroxypimeloyl-[acp] methyl ester. 3-Ketopimeloyl-[acp] methyl ester + NADPH + H+ <=> 3-Hydroxypimeloyl-[acp] methyl ester + NADP+ (R10120, EC 1.1.1.100). Catalysed by 3-oxoacyl-[acyl-carrier protein] reductase: KYT97_03030, KYT97_12585, KYT97_13390, KYT97_13600, KYT97_14080, fabG, KYT97_16560, KYT97_17245, KYT97_18880, KYT97_21540, KYT97_23580.
  2-Methoxy-6-all-trans-polyprenyl-1,4-benzoquinol <=> 5-Methoxy-2-methyl-3-(all-trans-polyprenyl)benzene-1,4-diol. S-Adenosyl-L-methionine + 2-Methoxy-6-all-trans-polyprenyl-1,4-benzoquinol <=> S-Adenosyl-L-homocysteine + 5-Methoxy-2-methyl-3-(all-trans-polyprenyl)benzene-1,4-diol (R09737, EC 2.1.1.201). Catalysed by demethylmenaquinone methyltransferase / 2-methoxy-6-polyprenyl-1,4-benzoquinol methylase: KYT97_10070.
  UDP-glucose <=> UDP-glucuronate. UDP-glucose + H2O + 2 NAD+ <=> UDP-glucuronate + 2 NADH + 2 H+ (R00286, EC 1.1.1.22). Catalysed by UDPglucose 6-dehydrogenase: KYT97_11915, KYT97_11980.
  Xylitol <=> D-Xylulose. Xylitol + NAD+ <=> D-Xylulose + NADH + H+ (R01896, EC 1.1.1.14). Catalysed by L-iditol 2-dehydrogenase: KYT97_25545.
  D-Xylulose <=> D-Xylulose 5-phosphate. ATP + D-Xylulose <=> ADP + D-Xylulose 5-phosphate (R01639, EC 2.7.1.17). Catalysed by xylulokinase: KYT97_29535, xylB (KYT97_29540).
  2-(1,2-Epoxy-1,2-dihydrophenyl)acetyl-CoA <=> 2-Oxepin-2(3H)-ylideneacetyl-CoA (R09837, EC 5.3.3.18). Catalysed by 2-(1,2-epoxy-1,2-dihydrophenyl)acetyl-CoA isomerase: KYT97_00055.
  3-Oxo-5,6-dehydrosuberyl-CoA <=> 5-Carboxy-2-pentenoyl-CoA. 3-Oxo-5,6-dehydrosuberyl-CoA + CoA <=> 5-Carboxy-2-pentenoyl-CoA + Acetyl-CoA (R09839, EC 2.3.1.223). Catalysed by 2-(1,2-epoxy-1,2-dihydrophenyl)acetyl-CoA isomerase: KYT97_00055.
  5-Carboxy-2-pentenoyl-CoA <=> (3S)-3-Hydroxyadipyl-CoA. 5-Carboxy-2-pentenoyl-CoA + H2O <=> (3S)-3-Hydroxyadipyl-CoA (R06942, EC 4.2.1.17). Catalysed by enoyl-CoA hydratase: KYT97_07045, KYT97_16365, KYT97_26935; 3-hydroxyacyl-CoA dehydrogenase / enoyl-CoA hydratase / 3-hydroxybutyryl-CoA epimerase: KYT97_21565.
  (3S)-3-Hydroxyadipyl-CoA <=> 3-Oxoadipyl-CoA. (3S)-3-Hydroxyadipyl-CoA + NAD+ <=> 3-Oxoadipyl-CoA + NADH + H+ (R06941, EC 1.1.1.157, 1.1.1.35). Catalysed by 3-hydroxyacyl-CoA dehydrogenase: KYT97_18090; 3-hydroxybutyryl-CoA dehydrogenase: KYT97_18090, KYT97_10750, KYT97_18830, KYT97_24000; 3-hydroxyacyl-CoA dehydrogenase / enoyl-CoA hydratase / 3-hydroxybutyryl-CoA epimerase: KYT97_21565.
  3-Oxoadipyl-CoA <=> Succinyl-CoA. Succinyl-CoA + Acetyl-CoA <=> CoA + 3-Oxoadipyl-CoA (R00829, EC 2.3.1.16). Catalysed by acetyl-CoA acyltransferase: KYT97_15565, KYT97_15855, KYT97_17440, KYT97_18820, KYT97_23475, KYT97_24325, KYT97_01770, KYT97_14065, KYT97_15105, KYT97_15215, KYT97_15555, KYT97_16025, KYT97_17920, KYT97_20235.
  Oxaloacetate <=> L-Aspartate. L-Aspartate + 2-Oxoglutarate <=> Oxaloacetate + L-Glutamate (R00355, EC 2.6.1.1). Catalysed by aspartate aminotransferase: KYT97_21010.
  Pyruvate <=> L-Alanine. L-Alanine + 2-Oxoglutarate <=> Pyruvate + L-Glutamate (R00258, EC 2.6.1.2). Catalysed by alanine-synthesizing transaminase: KYT97_11900.
  (6Z,9Z,12Z,15Z,18Z,21Z)-Tetracosahexaenoyl-CoA => (2E,6Z,9Z,12Z,15Z,18Z,21Z)-Tetracosaheptaenoyl-CoA. (6Z,9Z,12Z,15Z,18Z,21Z)-Tetracosahexaenoyl-CoA + Oxygen <=> (2E,6Z,9Z,12Z,15Z,18Z,21Z)-Tetracosaheptaenoyl-CoA + Hydrogen peroxide (R07934, EC 1.3.3.6). Catalysed by acyl-CoA oxidase: KYT97_10300.
  (6Z,9Z,12Z,15Z,18Z)-Tetracosapentaenoyl-CoA => (2E,6Z,9Z,12Z,15Z,18Z)-Tetracosahexaenoyl-CoA. (6Z,9Z,12Z,15Z,18Z)-Tetracosapentaenoyl-CoA + Oxygen <=> (2E,6Z,9Z,12Z,15Z,18Z)-Tetracosahexaenoyl-CoA + Hydrogen peroxide (R07950, EC 1.3.3.6). Catalysed by acyl-CoA oxidase: KYT97_10300.
  Anthraniloyl-CoA <=> 2-Methylquinolin-4-ol. Anthraniloyl-CoA + 2 Malonyl-CoA <=> 2-Methylquinolin-4-ol + 3 CO2 + 3 CoA (R12049, EC 2.3.1.-). Catalysed by acyl carrier protein: KYT97_25485.
  Indoleglycerol phosphate <=> Indole. Indoleglycerol phosphate <=> Indole + D-Glyceraldehyde 3-phosphate (R02340, EC 4.2.1.20). Catalysed by tryptophan synthase alpha chain: trpA; tryptophan synthase beta chain: trpB; tryptophan synthase beta chain: KYT97_23385.
  Acetate <=> Acetyl-CoA. ATP + Acetate + CoA <=> AMP + Diphosphate + Acetyl-CoA (R00235, EC 6.2.1.1). Catalysed by acetyl-CoA synthetase: KYT97_00405, acs (KYT97_22065).
  L-Gulonate <=> L-Gulono-1,4-lactone. L-Gulono-1,4-lactone + H2O <=> L-Gulonate (R02933, EC 3.1.1.17). Catalysed by gluconolactonase: KYT97_04215.
  5,10-Methylenetetrahydrofolate <=> 5-Methyltetrahydrofolate. 5-Methyltetrahydrofolate + NAD+ <=> 5,10-Methylenetetrahydrofolate + NADH + H+ (R07168, EC 1.5.1.54). Catalysed by methylenetetrahydrofolate reductase (NADH): KYT97_06565.
  2-Oxo-3-hydroxy-4-phosphobutanoate <=> O-Phospho-4-hydroxy-L-threonine. O-Phospho-4-hydroxy-L-threonine + 2-Oxoglutarate <=> 2-Oxo-3-hydroxy-4-phosphobutanoate + L-Glutamate (R05085, EC 2.6.1.52). Catalysed by phosphoserine aminotransferase: serC.
  Pyridoxine phosphate <=> Pyridoxal phosphate. Pyridoxine phosphate + Oxygen <=> Hydrogen peroxide + Pyridoxal phosphate (R00278, EC 1.4.3.5). Catalysed by pyridoxamine 5'-phosphate oxidase: KYT97_28885, pdxH (KYT97_30025).
  L-4-Hydroxyphenylglycine + L-Arginine + L-Serine <=> Nocardicin G. 5 ATP + 3 L-4-Hydroxyphenylglycine + L-Arginine + L-Serine + H2O <=> 5 AMP + 5 Diphosphate + Nocardicin G + L-4-Hydroxyphenylglycyl-L-arginine (R10880). Catalysed by MbtH protein: KYT97_24590.
  Thiamin monophosphate <=> Thiamine. Thiamin monophosphate + H2O <=> Thiamine + Orthophosphate (R02135, EC 3.1.3.100). Catalysed by ribosome biogenesis GTPase / thiamine phosphate phosphatase: rsgA (KYT97_07655), rsgA (KYT97_20860).
  2-trans,6-trans-Farnesal <=> Farnesoic acid. 2-trans,6-trans-Farnesal + NAD+ + H2O <=> Farnesoic acid + NADH + H+ (R08146, EC 1.2.1.3). Catalysed by aldehyde dehydrogenase (NAD+): KYT97_04405, KYT97_05675, KYT97_06140, KYT97_13475, KYT97_15385, KYT97_15430, KYT97_15790, KYT97_22195, KYT97_23215, KYT97_23610, KYT97_23780.
  5,6-Dihydrouracil <=> 3-Ureidopropionate. 5,6-Dihydrouracil + H2O <=> 3-Ureidopropionate (R02269, EC 3.5.2.2). Catalysed by dihydropyrimidinase: hydA (KYT97_19585).
  (R)-5,6-Dihydrothymine <=> (R)-3-Ureidoisobutyrate. (R)-5,6-Dihydrothymine + H2O <=> (R)-3-Ureidoisobutyrate (R03055, EC 3.5.2.2). Catalysed by dihydropyrimidinase: hydA.
  L-Threonine <=> 2-Oxobutanoate. L-Threonine <=> 2-Oxobutanoate + Ammonia (R00996, EC 4.3.1.19). Catalysed by threonine dehydratase: ilvA, KYT97_17260.
  S-Adenosyl-L-homocysteine <=> S-Ribosyl-L-homocysteine. S-Adenosyl-L-homocysteine + H2O <=> S-Ribosyl-L-homocysteine + Adenine (R00194, EC 3.2.2.9). Catalysed by adenosylhomocysteine nucleosidase: KYT97_07145.
  L-Cystathionine <=> L-Cysteine. L-Cystathionine + H2O <=> L-Cysteine + Ammonia + 2-Oxobutanoate (R01001, EC 4.4.1.1). Catalysed by cystathionine gamma-lyase: KYT97_00025.
  Ammonia <=> L-Glutamine. ATP + L-Glutamate + Ammonia <=> ADP + Orthophosphate + L-Glutamine (R00253, EC 6.3.1.2). Catalysed by glutamine synthetase: glnA (KYT97_06805), KYT97_15605, glnT (KYT97_17295), KYT97_25335, KYT97_26400.
  (2R)-O-Phospho-3-sulfolactate <=> (2R)-3-Sulfolactate. (2R)-O-Phospho-3-sulfolactate + H2O <=> (2R)-3-Sulfolactate + Orthophosphate (R05789, EC 3.1.3.71). Catalysed by 2-phosphosulfolactate phosphatase: KYT97_18050.
  (2R)-3-Sulfolactate <=> 3-Sulfopyruvate. (2R)-3-Sulfolactate + NAD+ <=> 3-Sulfopyruvate + NADH + H+ (R07136, EC 1.1.1.37). Catalysed by malate dehydrogenase: KYT97_02470.
  Propanoyl-CoA <=> Propenoyl-CoA. Propanoyl-CoA + Oxygen <=> Propenoyl-CoA + Hydrogen peroxide (R12356, EC 1.3.3.6). Catalysed by acyl-CoA oxidase: KYT97_10300.
  3-Oxopropanoate <=> Acetyl-CoA. 3-Oxopropanoate + CoA + NAD+ <=> Acetyl-CoA + CO2 + NADH + H+ (R00705, EC 1.2.1.18, 1.2.1.27). Catalysed by malonate-semialdehyde dehydrogenase (acetylating) / methylmalonate-semialdehyde dehydrogenase: KYT97_26955.
  3-Oxopropanoate <=> Acetyl-CoA. 3-Oxopropanoate + CoA + NADP+ <=> Acetyl-CoA + CO2 + NADPH + H+ (R00706, EC 1.2.1.18). Catalysed by malonate-semialdehyde dehydrogenase (acetylating) / methylmalonate-semialdehyde dehydrogenase: KYT97_26955.
  N-Acylsphingosine <=> Sphingosine. N-Acylsphingosine + H2O <=> Fatty acid + Sphingosine (R01494, EC 3.5.1.23). Catalysed by neutral ceramidase: KYT97_23280.
